Path2Models BMID000000140284: Chloroalkane and chloroalkene degradation
Organism: Brevundimonas subvibrioides (strain ATCC 15264 / DSM 4735 / LMG 14903 / NBRC 16000 / CB 81)
8 reactions and 7 genes.
The model assigns no subsystems; reactions are grouped by the KEGG pathway of their KEGG reaction, so a group may be only a fragment of its pathway. Arrows are two-way because the pipeline did not curate directions.

1. R05237, EC 1.2.1.3
   H2O + trans-3-Chloroallyl aldehyde ⇌ 2 H(+) + 3-chloroacrylate  (intracellular)
   Genes: Bresu_0896 or Bresu_2007 or Bresu_2945

2. R05238, EC 1.2.1.3
   H2O + cis-3-Chloroallyl aldehyde ⇌ 2 H(+) + cis-3-Chloroacrylic acid  (intracellular)
   Genes: Bresu_0896 or Bresu_2007 or Bresu_2945

3. Chloroacetic acid halidohydrolase, EC 3.8.1.10, 3.8.1.2, 3.8.1.3, 3.8.1.9
   H(+) + glycolate + Cl(-) ⇌ chloroacetate + H2O  (intracellular)
   Genes: MetaCyc_GHJJ_1013_MONOMER

4. Chloroacetaldehyde:NAD+ oxidoreductase, EC 1.2.1.-, 1.2.1.3
   2 H(+) + NADH(2-) + chloroacetate ⇌ chloroacetaldehyde + H2O + NAD(+)  (intracellular)
   Genes: Bresu_0896 or Bresu_2007 or Bresu_2945

5. trans-3-Chloro-2-propene-1-ol:NAD+ oxidoreductase, EC 1.1.1.1
   H(+) + NADH(2-) + trans-3-Chloroallyl aldehyde ⇌ 3-chloroprop-2-en-1-ol + NAD(+)  (intracellular)
   Genes: Bresu_3128 or Bresu_3195

6. cis-3-chloro-2-propene-1-ol:NAD+ oxidoreductase, EC 1.1.1.1
   H(+) + NADH(2-) + cis-3-Chloroallyl aldehyde ⇌ cis-3-chloroprop-2-en-1-ol + NAD(+)  (intracellular)
   Genes: Bresu_3128 or Bresu_3195

7. toluene dioxygenase, EC 1.14.12.11
   4 H(+) + 3 Cl(-) + glyoxylate + NAD(+) ⇌ H(+) + NADH(2-) + trichloroethene + H2O + dioxygen  (intracellular)
   Genes: Bresu_1559

8. toluene dioxygenase, EC 1.14.12.11
   5 H(+) + 2 formate + 3 Cl(-) + NAD(+) ⇌ H(+) + NADH(2-) + trichloroethene + 2 H2O + dioxygen  (intracellular)
   Genes: Bresu_1559